A KEGG organism pathway
Organism: Enterobacter sp. AN-K1 (Prokaryotes > Bacteria > Enterobacteria > Enterobacter)
Projected from a reference pathway through KEGG orthologs, so not all of it need apply to this organism.

Reactions:
Geraniol => Geranial. Geraniol + NADP+ <=> Geranial + NADPH + H+ (R03581, EC 1.1.1.183). Catalysed by alcohol/geraniol dehydrogenase (NADP+): LOC22_08190.
7-Methyl-3-oxo-6-octenoyl-CoA => 5-Methylhex-4-enoyl-CoA. 7-Methyl-3-oxo-6-octenoyl-CoA + CoA <=> 5-Methylhex-4-enoyl-CoA + Acetyl-CoA (R08091, EC 2.3.1.16). Catalysed by acetyl-CoA acyltransferase: fadI (LOC22_03750), fadA (LOC22_09685).
(2E)-5-Methylhexa-2,4-dienoyl-CoA => 3-Hydroxy-5-methylhex-4-enoyl-CoA. (2E)-5-Methylhexa-2,4-dienoyl-CoA + H2O <=> 3-Hydroxy-5-methylhex-4-enoyl-CoA (R08093, EC 4.2.1.17). Catalysed by enoyl-CoA hydratase: LOC22_20720; 3-hydroxyacyl-CoA dehydrogenase / enoyl-CoA hydratase / 3-hydroxybutyryl-CoA epimerase: fadJ (LOC22_03745); 3-hydroxyacyl-CoA dehydrogenase / enoyl-CoA hydratase / 3-hydroxybutyryl-CoA epimerase / enoyl-CoA isomerase: fadB (LOC22_09680).
3-Hydroxy-5-methylhex-4-enoyl-CoA => 5-Methyl-3-oxo-4-hexenoyl-CoA. 3-Hydroxy-5-methylhex-4-enoyl-CoA + NAD+ <=> 5-Methyl-3-oxo-4-hexenoyl-CoA + NADH + H+ (R08094, EC 1.1.1.35). Catalysed by 3-hydroxyacyl-CoA dehydrogenase / enoyl-CoA hydratase / 3-hydroxybutyryl-CoA epimerase: fadJ; 3-hydroxyacyl-CoA dehydrogenase / enoyl-CoA hydratase / 3-hydroxybutyryl-CoA epimerase / enoyl-CoA isomerase: fadB.
5-Methyl-3-oxo-4-hexenoyl-CoA => 3-Methylcrotonyl-CoA. 5-Methyl-3-oxo-4-hexenoyl-CoA + CoA <=> 3-Methylcrotonyl-CoA + Acetyl-CoA (R08095, EC 2.3.1.16). Catalysed by acetyl-CoA acyltransferase: fadI, fadA.
cis-2-Methyl-5-isopropylhexa-2,5-dienoyl-CoA => 3-Hydroxy-2,6-dimethyl-5-methylene-heptanoyl-CoA. cis-2-Methyl-5-isopropylhexa-2,5-dienoyl-CoA + H2O <=> 3-Hydroxy-2,6-dimethyl-5-methylene-heptanoyl-CoA (R06411, EC 4.2.1.17). Catalysed by enoyl-CoA hydratase: LOC22_20720; 3-hydroxyacyl-CoA dehydrogenase / enoyl-CoA hydratase / 3-hydroxybutyryl-CoA epimerase: fadJ; 3-hydroxyacyl-CoA dehydrogenase / enoyl-CoA hydratase / 3-hydroxybutyryl-CoA epimerase / enoyl-CoA isomerase: fadB.
trans-2-Methyl-5-isopropylhexa-2,5-dienoyl-CoA => 3-Hydroxy-2,6-dimethyl-5-methylene-heptanoyl-CoA. trans-2-Methyl-5-isopropylhexa-2,5-dienoyl-CoA + H2O <=> 3-Hydroxy-2,6-dimethyl-5-methylene-heptanoyl-CoA (R06412, EC 4.2.1.17). Catalysed by enoyl-CoA hydratase: LOC22_20720; 3-hydroxyacyl-CoA dehydrogenase / enoyl-CoA hydratase / 3-hydroxybutyryl-CoA epimerase: fadJ; 3-hydroxyacyl-CoA dehydrogenase / enoyl-CoA hydratase / 3-hydroxybutyryl-CoA epimerase / enoyl-CoA isomerase: fadB.
Nerol => cis-Citral. Nerol + NADP+ <=> cis-Citral + NADPH + H+ (R08083, EC 1.1.1.183). Catalysed by alcohol/geraniol dehydrogenase (NADP+): LOC22_08190.

This pathway is Pinene, camphor and geraniol degradation - Enterobacter sp. AN-K1.
KEGG pathway enk00907
Class: Metabolism > Metabolism of terpenoids and polyketides
